Lactobacillus zeae DSM 20178 = KCTC 3804 (Tjmoutinho/Lactobacillus): Glutathione metabolism
Organism: Lacticaseibacillus zeae DSM 20178 = KCTC 3804
5 reactions and 7 genes.
The model file names no subsystems; reactions are grouped by the subsystem or pathway that their identifiers have in BiGG, VMH, KEGG or MetaCyc, so a group may be only a fragment of its pathway.

1. Glutathione:hydrogen-peroxide oxidoreductase (rxn00205_c), EC 1.11.1.9
   H2O2 + 2 GSH -> 2 H2O + Oxidized glutathione  (cytosol)
   Genes: 1423816_._3_._peg_._886 or 1423816_._3_._peg_._886

2. Thiosulfate:thiol sulfurtransferase (rxn06060_c), EC 2.8.1.3
   2 GSH + H2S2O3 <-> H+ + Sulfite + Oxidized glutathione + H2S  (cytosol)
   Genes: 1423816_._3_._peg_._428

3. glutathione gamma-glutamylaminopeptidase (rxn00350_c), EC 2.3.2.2, 3.4.19.13
   H2O + GSH <-> L-Glutamate + Cys-Gly  (cytosol)
   Genes: 1423816_._3_._peg_._1709

4. L-Glutamate:L-cysteine gamma-ligase (ADP-forming) (rxn00646_c), EC 6.3.2.2
   ATP + L-Glutamate + L-Cysteine -> ADP + Phosphate + H+ + gamma-Glutamylcysteine  (cytosol)
   Genes: 1423816_._3_._peg_._2806

5. L-cysteinylglycine dipeptidase (rxn00650_c), EC 3.4.11.1, 3.4.11.2, 3.4.11.23
   H2O + Cys-Gly <-> Glycine + L-Cysteine  (cytosol)
   Genes: 1423816_._3_._peg_._2302 or (1423816_._3_._peg_._2886 or 1423816_._3_._peg_._91)